. (ModelSEED/MicrobiomeNotebooks): Pantothenate and CoA biosynthesis
Organism: Bacteroides ovatus ATCC 8483
13 reactions and 9 genes.
The model file names no subsystems; reactions are grouped by the subsystem or pathway that their identifiers have in BiGG, VMH, KEGG or MetaCyc, so a group may be only a fragment of its pathway.

- ATP + PAN -> ADP + H+ + 4-phosphopantothenate in the cytosol. ATP:pantothenate 4'-phosphotransferase (EC 2.7.1.33), encoded by EMALNL_12035.
- CTP + L-Cysteine + 4-phosphopantothenate -> PPi + CMP + 2 H+ + (R)-4'-Phosphopantothenoyl-L-cysteine in the cytosol. (R)-4'-Phosphopantothenate:L-cysteine ligase (EC 6.3.2.5), encoded by EMALNL_20965.
- H+ + (R)-4'-Phosphopantothenoyl-L-cysteine -> CO2 + Phosphopantetheine in the cytosol. N-[(R)-4'-Phosphopantothenoyl]-L-cysteine carboxy-lyase (EC 4.1.1.36), encoded by EMALNL_20965.
- ATP + Phosphopantetheine -> PPi + Dephospho-CoA in the cytosol. ATP:pantetheine-4'-phosphate adenylyltransferase (EC 2.7.7.3), encoded by EMALNL_04245.
- ATP + Dephospho-CoA -> ADP + CoA + H+ in the cytosol. ATP:dephospho-CoA 3'-phosphotransferase (EC 2.7.1.24), encoded by EMALNL_12880.
- ATP + L-Cysteine + 4-phosphopantothenate -> PPi + AMP + 2 H+ + (R)-4'-Phosphopantothenoyl-L-cysteine in the cytosol. (R)-4'-Phosphopantothenate:L-cysteine ligase (EC 6.3.2.5, 6.3.2.51), encoded by EMALNL_20965.
- ATP + N-Pantothenoylcysteine -> ADP + H+ + (R)-4'-Phosphopantothenoyl-L-cysteine in the cytosol. ATP:pantothenate 4'-phosphotransferase (EC 2.7.1.33), encoded by EMALNL_12035.
- NADP + Pantoate <-> NADPH + H+ + 2-Dehydropantoate in the cytosol. (R)-Pantoate:NADP+ 2-oxidoreductase (EC 1.1.1.169), encoded by EMALNL_13180 or EMALNL_24590 or EMALNL_04990.
- H2O + 3-Methyl-2-oxobutanoate + 5-10-Methylenetetrahydrofolate <-> Tetrahydrofolate + 2-Dehydropantoate in the cytosol. 5,10-Methylenetetrahydrofolate:3-methyl-2-oxobutanoate hydroxymethyltransferase (EC 2.1.2.11), encoded by EMALNL_18695.
- ATP + Pantetheine -> ADP + H+ + Phosphopantetheine in the cytosol. ATP:pantothenate 4'-phosphotransferase (EC 2.7.1.33, 2.7.1.34), encoded by EMALNL_12035.
- NADPH + H+ + ALCTT <-> NADP + 2,3-Dihydroxy-isovalerate in the cytosol. 2,3-Dihydroxy-3-methylbutanoate:NADP+ oxidoreductase (isomerizing) (EC 1.1.1.86), encoded by EMALNL_13180 or EMALNL_24590.
- 2,3-Dihydroxy-isovalerate -> H2O + 3-Methyl-2-oxobutanoate in the cytosol. 2,3-Dihydroxy-3-methylbutanoate hydro-lyase (EC 4.2.1.9), encoded by EMALNL_24610.
- CoA + apo-ACP -> Adenosine 3-5-bisphosphate + ACP in the cytosol. CoA:apo-[acyl-carrier-protein] pantetheinephosphotransferase (EC 2.7.8.-, 2.7.8.7), no gene assigned.